One subsystem of 374_genome (pavan-kumar-s/community_modelling), a genome-scale metabolic model of an organism or community that the file does not name: 35 reactions and 3 genes.

1. Ethanol:NAD+ oxidoreductase, EC 1.1.1.1
   NAD + Ethanol ⇌ H+ + NADH + Acetaldehyde  (cytosol)
   Genes: NODE_1_530191_531333 or NODE_2_490774_489746
   KEGG R00754; MetaNetX MNXR95725

2. Glycerol:NAD+ oxidoreductase, EC 1.1.1.1
   NAD + Glycerol ⇌ H+ + NADH + D-Glyceraldehyde  (cytosol)
   Genes: NODE_1_530191_531333 or NODE_2_490774_489746
   KEGG R01036; MetaNetX MNXR95709

3. Retinol:NAD+ oxidoreductase, EC 1.1.1.1
   NAD + Retinol ⇌ H+ + NADH + Retinal  (cytosol)
   Genes: NODE_1_530191_531333 or NODE_2_490774_489746
   KEGG R02124; MetaNetX MNXR103439

4. Tryptamine:oxygen oxidoreductase(deaminating)(flavin-containing), EC 1.4.3.4, 1.4.3.9
   H2O + O2 + Tryptamine → H2O2 + NH3 + Indoleacetaldehyde  (cytosol)
   Genes: NODE_2_130383_131483
   KEGG R02173; MetaNetX MNXR104952

5. Propane-1,3-diol:NAD+ 1-oxidoreductase, EC 1.1.1.1
   H+ + NADH + Propanal ⇌ NAD + Optal  (cytosol)
   Genes: NODE_1_530191_531333 or NODE_2_490774_489746
   KEGG R02377; MetaNetX MNXR95727

6. Tyramine:oxygen oxidoreductase(deaminating)(flavin-containing), EC 1.4.3.4, 1.4.3.9
   H2O + O2 + Tyramine → H2O2 + NH3 + 4-Hydroxyphenylacetaldehyde  (cytosol)
   Genes: NODE_2_130383_131483
   KEGG R02382; MetaNetX MNXR104996

7. 4-Hydroxyphenylethanol:NAD+ oxidoreductase, EC 1.1.1.1
   NAD + Tyrosol ⇌ H+ + NADH + 4-Hydroxyphenylacetaldehyde  (cytosol)
   Genes: NODE_1_530191_531333 or NODE_2_490774_489746
   KEGG R04304; MetaNetX MNXR108795

8. Aminoacetone:oxygen oxidoreductase(deaminating)(flavin-containing), EC 1.4.3.4, 1.4.3.9
   H2O + O2 + Aminoacetone → H2O2 + NH3 + 2-Oxopropanal  (cytosol)
   Genes: NODE_2_130383_131483
   KEGG R02529; MetaNetX MNXR95149

9. 4-[(1R)-2-Amino-1-hydroxyethyl]-1,2-benzenediol:oxygen oxidoreductase(deaminating)(flavin-containing), EC 1.4.3.4, 1.4.3.9
   H2O + O2 + Arterenol → H2O2 + NH3 + 3,4-Dihydroxymandelaldehyde  (cytosol)
   Genes: NODE_2_130383_131483
   KEGG R02532; MetaNetX MNXR94988

10. 3,4-Dihydroxyphenylethyleneglycol:NAD+ oxidoreductase, EC 1.1.1.1
   NAD + 3,4-Dihydroxyphenylethyleneglycol ⇌ H+ + NADH + 3,4-Dihydroxymandelaldehyde  (cytosol)
   Genes: NODE_1_530191_531333 or NODE_2_490774_489746
   KEGG R04880; MetaNetX MNXR94833

11. Phenylethylalcohol:NAD+ oxidoreductase, EC 1.1.1.1
   NAD + 2-phenylethanol ⇌ H+ + NADH + alpha-Tolualdehyde  (cytosol)
   Genes: NODE_1_530191_531333 or NODE_2_490774_489746
   KEGG R02611; MetaNetX MNXR95722

12. Phenethylamine:oxygen oxidoreductase (deaminating), EC 1.4.3.4, 1.4.3.9
   H2O + O2 + Phenethylamine → H2O2 + NH3 + alpha-Tolualdehyde  (cytosol)
   Genes: NODE_2_130383_131483
   KEGG R02613; MetaNetX MNXR102461

13. 5-Hydroxytryptamine:oxygen oxidoreductase(deaminating)(flavin-containing), EC 1.4.3.4, 1.4.3.9
   H2O + O2 + Serotonin → H2O2 + NH3 + 5-Hydroxyindoleacetaldehyde  (cytosol)
   Genes: NODE_2_130383_131483
   KEGG R02908; MetaNetX MNXR95082

14. 4-[(1R)-1-Hydroxy-2-(methylamino)ethyl]-1,2-benzenediol:oxygen oxidoreductase(deaminating)(flavin-containing), EC 1.4.3.4, 1.4.3.9
   H2O + O2 + L-Adrenaline → H2O2 + 3,4-Dihydroxymandelaldehyde + Methanamine  (cytosol)
   Genes: NODE_2_130383_131483
   KEGG R02919; MetaNetX MNXR107825

15. N-Acetylputrescine:oxygen oxidoreductase(deaminating)(flavin-containing), EC 1.4.3.4, 1.4.3.9
   H2O + O2 + N-Acetylputrescine → H2O2 + NH3 + N4-Acetylaminobutanal  (cytosol)
   Genes: NODE_2_130383_131483
   KEGG R04025; MetaNetX MNXR95900

16. 4-(2-Aminoethyl)-1,2-benzenediol:oxygen oxidoreductase(deaminating)(flavin-containing), EC 1.4.3.4, 1.4.3.9
   H2O + O2 + Dopamine → H2O2 + NH3 + Protocatechuatealdehyde  (cytosol)
   Genes: NODE_2_130383_131483
   KEGG R04300; MetaNetX MNXR94989

17. N-Methylhistamine:oxygen oxidoreductase (deaminating) (copper-containing), EC 1.4.3.4, 1.4.3.9
   H2O + O2 + 3-Methylhistamine → H2O2 + NH3 + Methylimidazoleacetaldehyde  (cytosol)
   Genes: NODE_2_130383_131483
   KEGG R04674; MetaNetX MNXR109037

18. rxn03282, EC 1.1.1.1
   NAD + 5beta-Cholestane-3alpha,7alpha,26-triol ⇌ H+ + NADH + 3alpha,7alpha-Dihydroxy-5beta-cholestan-26-al  (cytosol)
   Genes: NODE_1_530191_531333 or NODE_2_490774_489746
   KEGG R04805; MetaNetX MNXR109129

19. 3-Methoxytyramine:oxygen oxidoreductase (deaminating) (copper-containing), EC 1.4.3.4, 1.4.3.9
   H2O + O2 + 3-Methoxytyramine → H2O2 + NH3 + 3-Methoxy-4-hydroxyphenylacetaldehyde  (cytosol)
   Genes: NODE_2_130383_131483
   KEGG R04890; MetaNetX MNXR94931

20. L-Normetanephrine:oxygen oxidoreductase (deaminating) (copper-containing), EC 1.4.3.4, 1.4.3.9
   H2O + O2 + L-Normetanephrine → H2O2 + NH3 + 3-Methoxy-4-hydroxyphenylglycolaldehyde  (cytosol)
   Genes: NODE_2_130383_131483
   KEGG R04893; MetaNetX MNXR109198

21. L-Metanephrine:oxygen oxidoreductase (deaminating) (flavin-containing), EC 1.4.3.4, 1.4.3.9
   H2O + O2 + L-Metanephrine → H2O2 + Methanamine + 3-Methoxy-4-hydroxyphenylglycolaldehyde  (cytosol)
   Genes: NODE_2_130383_131483
   KEGG R04894; MetaNetX MNXR109199

22. 3-Hydroxykynurenamine:oxygen oxidoreductase(deaminating)(flavin-containing), EC 1.4.3.4, 1.4.3.9
   O2 + 3-Hydroxykynurenamine → H2O2 + NH3 + Quinoline-4,8-diol  (cytosol)
   Genes: NODE_2_130383_131483
   KEGG R04907; MetaNetX MNXR94907

23. 5-Hydroxykynurenamine:oxygen oxidoreductase(deaminating)(flavin-containing), EC 1.4.3.4, 1.4.3.9
   O2 + 5-Hydroxykynurenamine → H2O2 + NH3 + Quinoline-4,6-diol  (cytosol)
   Genes: NODE_2_130383_131483

24. 3-Methylbutanol:NAD(P) oxidoreductase, EC 1.1.1.1
   NAD + Isoamyl alcohol ⇌ H+ + NADH + 3-Methylbutanal  (cytosol)
   Genes: NODE_1_530191_531333 or NODE_2_490774_489746
   MetaNetX MNXR95720

25. 1-hydroxymethylnaphthalene:NAD+ oxidoreductase, EC 1.1.1.1
   NAD + 1-Naphthalenemethanol ⇌ H+ + NADH + 1-Naphthaldehyde  (cytosol)
   Genes: NODE_1_530191_531333 or NODE_2_490774_489746
   KEGG R06917; MetaNetX MNXR110642

26. (2-naphthyl)methanol:NAD+ oxidoreductase, EC 1.1.1.1
   NAD + (2-Naphthyl)methanol ⇌ H+ + NADH + 2-Naphthaldehyde  (cytosol)
   Genes: NODE_1_530191_531333 or NODE_2_490774_489746
   KEGG R06927; MetaNetX MNXR110652

27. Trichloroethanol:NAD+ oxidoreductase, EC 1.1.1.1
   H+ + NADH + Chloral hydrate → H2O + NAD + Trichloroethanol  (cytosol)
   Genes: NODE_1_530191_531333 or NODE_2_490774_489746
   KEGG R07105; MetaNetX MNXR110813

28. alcophosphamide:NAD+ oxidoreductase, EC 1.1.1.1
   H+ + NADH + Aldophosphamide ⇌ NAD + Alcophosphamide  (cytosol)
   Genes: NODE_1_530191_531333 or NODE_2_490774_489746
   KEGG R08281; MetaNetX MNXR111836

29. 2-phenyl-1,3-propanediol monocarbamate:NAD+ oxidoreductase, EC 1.1.1.1
   NAD + 2-Phenyl-1,3-propanediol monocarbamate ⇌ H+ + NADH + 3-Carbamoyl-2-phenylpropionaldehyde  (cytosol)
   Genes: NODE_1_530191_531333 or NODE_2_490774_489746
   KEGG R08306; MetaNetX MNXR111858

30. 4-hydroxy-5-phenyltetrahydro-1,3-oxazin-2-one:NAD+ oxidoreductase, EC 1.1.1.1
   NAD + 4-Hydroxy-5-phenyltetrahydro-1,3-oxazin-2-one ⇌ H+ + NADH + 5-Phenyl-1,3-oxazinane-2,4-dione  (cytosol)
   Genes: NODE_1_530191_531333 or NODE_2_490774_489746
   KEGG R08310; MetaNetX MNXR111862

31. didemethylcitalopram:oxygen oxidoreductase(deaminating)(flavin-containing), EC 1.4.3.4, 1.4.3.9
   H2O + O2 + Didemethylcitalopram → H2O2 + NH3 + Citalopram aldehyde  (cytosol)
   Genes: NODE_2_130383_131483
   KEGG R08348; MetaNetX MNXR97217

32. Citalopram:oxygen oxidoreductase(deaminating)(flavin-containing), EC 1.4.3.4, 1.4.3.9
   H2O + O2 + Citalopram → H2O2 + Citalopram aldehyde + (CH3)2NH  (cytosol)
   Genes: NODE_2_130383_131483
   KEGG R08346; MetaNetX MNXR111897

33. Demethylcitalopram:oxygen oxidoreductase(deaminating)(flavin-containing), EC 1.4.3.4, 1.4.3.9
   H2O + O2 + Demethylcitalopram → H2O2 + Methanamine + Citalopram aldehyde  (cytosol)
   Genes: NODE_2_130383_131483
   KEGG R08347; MetaNetX MNXR111898

34. trans-3-Chloro-2-propene-1-ol:NAD+ oxidoreductase, EC 1.1.1.1
   NAD + trans-3-Chloro-2-propene-1-ol ⇌ H+ + NADH + 3-Chloroallyl aldehyde  (cytosol)
   Genes: NODE_1_530191_531333 or NODE_2_490774_489746
   KEGG R05233; MetaNetX MNXR109409

35. cis-3-Chloro-2-propene-1-ol:NAD+ oxidoreductase, EC 1.1.1.1
   NAD + cis-3-Chloro-2-propene-1-ol ⇌ H+ + NADH + cis-3-Chloroallyl aldehyde  (cytosol)
   Genes: NODE_1_530191_531333 or NODE_2_490774_489746
   KEGG R05234; MetaNetX MNXR109410

Genes: NODE_1_530191_531333, NODE_2_490774_489746, NODE_2_130383_131483

Subsystem: salidroside biosynthesis